Aflatoxin biosynthesis in Listeria monocytogenes serotype 1/2a (strain 08-5923)
Subsystem of Path2Models BMID000000141212, a genome-scale metabolic model of Listeria monocytogenes serotype 1/2a (strain 08-5923). It holds 1 reaction and 4 genes.
The model assigns no subsystems; reactions are grouped by the KEGG pathway of their KEGG reaction, so a group may be only a fragment of its pathway. Arrows are two-way because the pipeline did not curate directions.

- H(+) + malonyl-CoA(5-) + ADP + phosphate ⇌ acetyl-CoA(4-) + ATP + bicarbonate in the intracellular. Acetyl-CoA:carbon-dioxide ligase (ADP-forming) (EC 6.4.1.2), encoded by LM5923_1448 or LM5923_1449 or LM5923_1670 or LM5923_1671.

Genes: LM5923_1448, LM5923_1449, LM5923_1670, LM5923_1671